One subsystem of mitoMAP (james-os/Metabolic-pipeline), a genome-scale metabolic model of Mus musculus: 9 reactions.

1. HIStiDF L-histidine transport via diffusion (extracellular to cytosol)
   L-Histidine [external] -> L-Histidine [cytosol]

2. ILEtec L-isoleucine transport via diffusion (extracellular to cytosol)
   L-Isoleucine [external] -> L-Isoleucine [cytosol]

3. LEUtec L-leucine transport via diffusion (extracellular to cytosol)
   L-Leucine [external] -> L-Leucine [cytosol]

4. LYStiDF L-lysine transport via diffusion (extracellular to cytosol)
   L-Lysine [external] -> L-Lysine [cytosol]

5. METtec L-methionine transport via diffusion (extracellular to cytosol)
   L-Methionine [external] -> L-Methionine [cytosol]

6. PHEtec L-phenylalanine transport via diffusion (extracellular to cytosol)
   L-Phenylalanine [external] -> L-Phenylalanine [cytosol]

7. r2534 L-threonine transport
   L-Threonine [external] -> L-Threonine [cytosol]

8. TRPt L-tryptophan transport
   L-Tryptophan [external] -> L-Tryptophan [cytosol]

9. VALtec L-valine transport via diffusion (extracellular to cytosol)
   L-Valine [external] -> L-Valine [cytosol]

Subsystem: Boundary conditions - essential amino acids